Collinsella aerofaciens ATCC 25986 (cgj-tang/MAMBO_MCMC_run): Exchange/demand reaction
Organism: Collinsella aerofaciens ATCC 25986
8 reactions and 107 genes.
The model file names no subsystems; reactions are grouped by the subsystem or pathway that their identifiers have in BiGG, VMH, KEGG or MetaCyc, so a group may be only a fragment of its pathway.

1. DM atp(c) (DM_atp_c_)
   ATP + H2O => ADP + H+ + phosphate  (cytosol)

2. DNA replication (dreplication)
   => DNA replication  (cytosol)
   Genes: 0000000.0.peg.107 and 0000000.0.peg.1093 and 0000000.0.peg.1262 and 0000000.0.peg.16 and 0000000.0.peg.1683 and 0000000.0.peg.1759 and 0000000.0.peg.1776 and 0000000.0.peg.1791 and 0000000.0.peg.1857 and 0000000.0.peg.1858 and 0000000.0.peg.1970 and 0000000.0.peg.1971 and 0000000.0.peg.1972 and 0000000.0.peg.1975 and 0000000.0.peg.1977 and 0000000.0.peg.2030 and 0000000.0.peg.262 and 0000000.0.peg.580 and 0000000.0.peg.581 and 0000000.0.peg.606 and 0000000.0.peg.694 and 0000000.0.peg.94

3. Protein biosynthesis (pbiosynthesis)
   => Protein biosynthesis  (cytosol)
   Genes: 0000000.0.peg.1002 and 0000000.0.peg.1009 and 0000000.0.peg.1032 and 0000000.0.peg.1033 and 0000000.0.peg.115 and 0000000.0.peg.1172 and 0000000.0.peg.1173 and 0000000.0.peg.1174 and 0000000.0.peg.1175 and 0000000.0.peg.1176 and 0000000.0.peg.1177 and 0000000.0.peg.1178 and 0000000.0.peg.1179 and 0000000.0.peg.1184 and 0000000.0.peg.1185 and 0000000.0.peg.1186 and 0000000.0.peg.1187 and 0000000.0.peg.1189 and 0000000.0.peg.1195 and 0000000.0.peg.1207 and 0000000.0.peg.1366 and 0000000.0.peg.1377 and 0000000.0.peg.14 and 0000000.0.peg.144 and 0000000.0.peg.1473 and 0000000.0.peg.155 and 0000000.0.peg.1681 and 0000000.0.peg.1682 and 0000000.0.peg.1684 and 0000000.0.peg.17 and 0000000.0.peg.1792 and 0000000.0.peg.1804 and 0000000.0.peg.1887 and 0000000.0.peg.1888 and 0000000.0.peg.1896 and 0000000.0.peg.1901 and 0000000.0.peg.1902 and 0000000.0.peg.1906 and 0000000.0.peg.1913 and 0000000.0.peg.1922 and 0000000.0.peg.1925 and 0000000.0.peg.1980 and 0000000.0.peg.433 and 0000000.0.peg.434 and 0000000.0.peg.661 and 0000000.0.peg.662 and 0000000.0.peg.672 and 0000000.0.peg.673 and 0000000.0.peg.674 and 0000000.0.peg.70 and 0000000.0.peg.736 and 0000000.0.peg.745 and 0000000.0.peg.81 and 0000000.0.peg.906 and 0000000.0.peg.919 and 0000000.0.peg.924 and 0000000.0.peg.928 and 0000000.0.peg.937 and 0000000.0.peg.946 and 0000000.0.peg.947 and 0000000.0.peg.955 and 0000000.0.peg.956 and 0000000.0.peg.958 and 0000000.0.peg.972 and 0000000.0.peg.973 and 0000000.0.peg.974 and 0000000.0.peg.975 and 0000000.0.peg.976 and 0000000.0.peg.977 and 0000000.0.peg.978 and 0000000.0.peg.979 and 0000000.0.peg.98 and 0000000.0.peg.980 and 0000000.0.peg.981 and 0000000.0.peg.982 and 0000000.0.peg.983

4. RNA transcription (rtranscription)
   => RNA transcription  (cytosol)
   Genes: 0000000.0.peg.106 and 0000000.0.peg.113 and 0000000.0.peg.1188 and 0000000.0.peg.1899 and 0000000.0.peg.49 and 0000000.0.peg.521 and 0000000.0.peg.95 and 0000000.0.peg.950 and 0000000.0.peg.951

Boundary reactions, cytosol, leaves the system: Hydroquinone.

Boundary reactions, cytosol, both ways: 4,5-dihydroxy-2,3-pentanedione; 5,6-Dimethylbenzimidazole.

Boundary reactions, extracellular, leaves the system: Lead.

Genes: 0000000.0.peg.107, 0000000.0.peg.1093, 0000000.0.peg.1262, 0000000.0.peg.16, 0000000.0.peg.1683, 0000000.0.peg.1759, 0000000.0.peg.1776, 0000000.0.peg.1791, 0000000.0.peg.1857, 0000000.0.peg.1858, 0000000.0.peg.1970, 0000000.0.peg.1971, 0000000.0.peg.1972, 0000000.0.peg.1975, 0000000.0.peg.1977, 0000000.0.peg.2030, 0000000.0.peg.262, 0000000.0.peg.580, 0000000.0.peg.581, 0000000.0.peg.606, 0000000.0.peg.694, 0000000.0.peg.94, 0000000.0.peg.1002, 0000000.0.peg.1009, 0000000.0.peg.1032, 0000000.0.peg.1033, 0000000.0.peg.115, 0000000.0.peg.1172, 0000000.0.peg.1173, 0000000.0.peg.1174, 0000000.0.peg.1175, 0000000.0.peg.1176, 0000000.0.peg.1177, 0000000.0.peg.1178, 0000000.0.peg.1179, 0000000.0.peg.1184, 0000000.0.peg.1185, 0000000.0.peg.1186, 0000000.0.peg.1187, 0000000.0.peg.1189, 0000000.0.peg.1195, 0000000.0.peg.1207, 0000000.0.peg.1366, 0000000.0.peg.1377, 0000000.0.peg.14, 0000000.0.peg.144, 0000000.0.peg.1473, 0000000.0.peg.155, 0000000.0.peg.1681, 0000000.0.peg.1682, 0000000.0.peg.1684, 0000000.0.peg.17, 0000000.0.peg.1792, 0000000.0.peg.1804, 0000000.0.peg.1887, 0000000.0.peg.1888, 0000000.0.peg.1896, 0000000.0.peg.1901, 0000000.0.peg.1902, 0000000.0.peg.1906, 0000000.0.peg.1913, 0000000.0.peg.1922, 0000000.0.peg.1925, 0000000.0.peg.1980, 0000000.0.peg.433, 0000000.0.peg.434, 0000000.0.peg.661, 0000000.0.peg.662, 0000000.0.peg.672, 0000000.0.peg.673, 0000000.0.peg.674, 0000000.0.peg.70, 0000000.0.peg.736, 0000000.0.peg.745, 0000000.0.peg.81, 0000000.0.peg.906, 0000000.0.peg.919, 0000000.0.peg.924, 0000000.0.peg.928, 0000000.0.peg.937, 0000000.0.peg.946, 0000000.0.peg.947, 0000000.0.peg.955, 0000000.0.peg.956, 0000000.0.peg.958, 0000000.0.peg.972, 0000000.0.peg.973, 0000000.0.peg.974, 0000000.0.peg.975, 0000000.0.peg.976, 0000000.0.peg.977, 0000000.0.peg.978, 0000000.0.peg.979, 0000000.0.peg.98, 0000000.0.peg.980, 0000000.0.peg.981, 0000000.0.peg.982, 0000000.0.peg.983, 0000000.0.peg.106, 0000000.0.peg.113, 0000000.0.peg.1188, 0000000.0.peg.1899, 0000000.0.peg.49, 0000000.0.peg.521, 0000000.0.peg.95, 0000000.0.peg.950, 0000000.0.peg.951